Fatty acid elongation in Homo sapiens
Subsystem of ACHN_Zielinski_2017_core (PhysiCelldFBA/dfba_sbml_models), a genome-scale metabolic model of Homo sapiens. It holds 4 reactions and 2 genes.
The model file names no subsystems; reactions are grouped by the subsystem or pathway that their identifiers have in BiGG, VMH, KEGG or MetaCyc, so a group may be only a fragment of its pathway.

- H+ + NADH + O2 + Palmitoyl-CoA (n-C16:0CoA) → 2 H2O + Hexadecenoyl-CoA (n-C16:1CoA) + NAD+ in the cytosol. palmitoyl-CoA desaturase (n-C16:0CoA -> n-C16:1CoA), encoded by SCD.
- 3 H+ + Malonyl-CoA + 2 NADPH + Palmitoyl-CoA (n-C16:0CoA) → CO2 + CoA + H2O + 2 NADP+ + Stearoyl-CoA (n-C18:0CoA) in the cytosol. fatty-acyl-CoA synthase (n-C18:0CoA) (EC 2.3.1.86), encoded by FASN.
- H+ + NADH + O2 + Stearoyl-CoA (n-C18:0CoA) → 2 H2O + NAD+ + Octadecenoyl-CoA (n-C18:1CoA) in the cytosol. stearoyl-CoA desaturase (n-C18:0CoA -> n-C18:1CoA), encoded by SCD.
- Acetyl-CoA + 20 H+ + 7 Malonyl-CoA + 14 NADPH → 7 CO2 + 8 CoA + 6 H2O + Hexadecanoate (n-C16:0) + 14 NADP+ in the cytosol. b-ketoacyl synthetase (palmitate, n-C16:0) (EC 2.3.1.41, 2.3.1.85), encoded by FASN.

Genes: SCD, FASN